One subsystem of C_beijerinckii_13821 (DriesClose/Validation-PaRMMoSaHN), a genome-scale metabolic model of an organism or community that the file does not name: 9 reactions and 10 genes.

1. Glycolate:NAD+ oxidoreductase, EC 1.1.1.26
   NAD + Glycolate => H+ + Glyoxalate + NADH  (cytosol)
   Genes: EGBHEG_12360 or EGBHEG_21415

2. L-Serine:glyoxylate aminotransferase, EC 2.6.1.45
   Glyoxalate + L-Serine <=> Glycine + Hydroxypyruvate  (cytosol)
   Genes: EGBHEG_26590

3. 5,10-Methylenetetrahydrofolate:glycine hydroxymethyltransferase, EC 2.1.2.1
   H2O + Glycine + 5-10-Methylenetetrahydrofolate <=> L-Serine + Tetrahydrofolate  (cytosol)
   Genes: EGBHEG_00590

4. 5,10-methylenetetrahydromethanopterin:glycine hydroxymethyltransferase, EC 2.1.2.1
   L-Serine + H4MPT => H2O + Glycine + 5,10-Methylenetetrahydromethanopterin  (cytosol)
   Genes: EGBHEG_00590 Closed in the default model.

5. D-Glycerate:NAD+ 2-oxidoreductase, EC 1.1.1.26
   NAD + Glycerate <=> H+ + NADH + Hydroxypyruvate  (cytosol)
   Genes: EGBHEG_05940 or EGBHEG_12360 or EGBHEG_21415

6. ATP:(R)-glycerate 2-phosphotransferase, EC 2.7.1.31
   ATP + Glycerate => H+ + ADP + 2-Phospho-D-glycerate  (cytosol)
   Genes: EGBHEG_08935

7. 2-Phospho-D-glycerate 2,3-phosphomutase, EC 5.4.2.12
   2-Phospho-D-glycerate <=> 3-Phosphoglycerate  (cytosol)
   Genes: EGBHEG_00010 or EGBHEG_25945

8. Glycolate oxidase, EC 1.1.99.14
   Glycolate + Ubiquinone-8 => Glyoxalate + Ubiquinol-8  (cytosol)
   Genes: EGBHEG_05730 or EGBHEG_23600

9. Glycolate:(FAD) 2-oxidoreductase, EC 1.1.99.14
   H+ + FAD + Glycolate => Glyoxalate + FADH2  (cytosol)
   Genes: EGBHEG_05730 or EGBHEG_23600

Genes: EGBHEG_26590, EGBHEG_12360, EGBHEG_21415, EGBHEG_00590, EGBHEG_05940, EGBHEG_00010, EGBHEG_25945, EGBHEG_08935, EGBHEG_05730, EGBHEG_23600

Subsystem: photorespiration II